888817.3 (emmamglass/ProbioticsAndWomensHealth): Starch and sucrose metabolism
Organism: Streptococcus sanguinis SK405
13 reactions and 20 genes.
The model file names no subsystems; reactions are grouped by the subsystem or pathway that their identifiers have in BiGG, VMH, KEGG or MetaCyc, so a group may be only a fragment of its pathway.
Gene identifiers with a prefix, such as pfu:PF1108, appear to be sequence matches in KEGG and can belong to other species.

- Amylose + Glucose-1-phosphate ⇌ Starch + Phosphate in the cytosol. 1,4-alpha-D-Glucan:orthophosphate alpha-D-glucosyltransferase (EC 2.4.1.1), encoded by pfu:PF1108 or let:O77CONTIG1_04657 or axl:AXY_17360 or ssa:SSA_2266 or ssa:SSA_0779 or ssa:SSA_1482 or ssa:SSA_2268 or ssa:SSA_2265.
- Maltose + Protein N-pros-phosphohistidine ⇌ maltose-6-phosphate + Protein histidine in the cytosol. Protein-N(pai)-phosphohistidine:sugar N(pai)-phosphotransferase (EC 2.7.1.69), encoded by ssa:SSA_1809.
- Sucrose + Protein N-pros-phosphohistidine ⇌ 6-Phosphosucrose + Protein histidine in the cytosol. R06212 (EC 2.7.1.69), encoded by sie:SCIM_1317 or cpat:CLPA_c29830.
- H2O + 6-Phosphosucrose ⇌ D-glucose-6-phosphate + D-Fructose in the cytosol. Beta-Fructofuranosidase (EC 3.2.1.26), encoded by ssa:SSA_0455.
- TRHL + Protein N-pros-phosphohistidine ⇌ Trehalose 6-phosphate + Protein histidine in the cytosol. rxn11965 (EC 2.7.1.69), encoded by ssa:SSA_1752.
- H2O + Trehalose 6-phosphate ⇌ ALPHA-D-GLUCOSE + 6-O-phosphonato-alpha-D-glucopyranose in the cytosol. Alpha,Alpha-Trehalose-6-Phosphate Phosphoglucohydrolase (EC 3.2.1.122), encoded by ssa:SSA_1751.
- H2O + Sucrose ⇌ ALPHA-D-GLUCOSE + FRUCTOSE in the cytosol. R06088 (EC 3.2.1.20, 3.2.1.26, 3.2.1.48), encoded by ssa:SSA_0455.
- FRUCTOSE + ATP ⇌ ADP + H+ + 6-O-phosphonato-beta-D-fructofuranose in the cytosol. Hexokinase (EC 2.7.1.1, 2.7.1.4), encoded by ssa:SSA_0457.
- UDPglucuronate + H+ → UDP-xylose + CO2 in the cytosol. Udp-Glucuronate Decarboxylase (EC 4.1.1.35), encoded by ssa:SSA_2213.
- ATP + Glucose-1-phosphate → ADPglucose + PPi in the cytosol. Adenosine Diphosphate Glucose Pyrophosphorylase (EC 2.7.7.27), encoded by ssa:SSA_0777 or ssa:SSA_0776.
- D-Glucoside + H2O ⇌ ROH + D-Glucose in the cytosol. D-Glucoside glucohydrolase (EC 3.2.1.21), encoded by now:GBF35_11770.
- CELB + H2O ⇌ 2 beta-D-Glucose in the cytosol. Cellobiose Glucohydrolase (EC 3.2.1.21), encoded by now:GBF35_11770.
- UDPglucuronate ⇌ UDPgalacturonate in the cytosol. UDP glucuronic epimerase (EC 5.1.3.6), encoded by deo:CAY53_10930.

Genes: pfu:PF1108, let:O77CONTIG1_04657, axl:AXY_17360, ssa:SSA_2266, ssa:SSA_0779, ssa:SSA_1482, ssa:SSA_2268, ssa:SSA_2265, ssa:SSA_0457, ssa:SSA_1809, ssa:SSA_2213, sie:SCIM_1317, cpat:CLPA_c29830, ssa:SSA_0455, ssa:SSA_0777, ssa:SSA_0776, ssa:SSA_1752, now:GBF35_11770, deo:CAY53_10930, ssa:SSA_1751